One subsystem of lane821s003035_bin.1.p (franciscozorrilla/soil_auxo), a genome-scale metabolic model of an organism or community that the file does not name: 14 reactions and 12 genes.
The model file names no subsystems; reactions are grouped by the subsystem or pathway that their identifiers have in BiGG, VMH, KEGG or MetaCyc, so a group may be only a fragment of its pathway.

1. Aldehyde dehydrogenase  propanal  NAD
   H2O + NAD+ + Propanal -> 2 H+ + NADH + Propionate (n-C3:0)  (cytosol)
   Genes: NODE_1_length_1547047_cov_986_860280_1383
   MetaNetX MNXR95751

2. Aldehyde dehydrogenase  aminoacetaldehyde  NAD
   Aminoacetaldehyde C2H5NO + H2O + NAD+ -> Glycine + 2 H+ + NADH  (cytosol)
   Genes: NODE_1_length_1547047_cov_986_860280_1383
   MetaNetX MNXR95752

3. Aldehyde dehydrogenase  methylmalonate semialdehyde  NAD
   H2O + S Methylmalonate semialdehyde + NAD+ -> 2 H+ + Methylmalonate + NADH  (cytosol)
   Genes: NODE_1_length_1547047_cov_986_860280_1383
   MetaNetX MNXR95756

4. Aldehyde dehydrogenase  hexanal  NAD, EC 1.2.1.3, 1.2.1.36, 1.2.1.48, 1.2.1.5
   H2O + Hexanal + NAD+ -> 2 H+ + Hexanoate (n-C6:0) + NADH  (cytosol)
   Genes: NODE_1_length_1547047_cov_986_860280_1383
   MetaNetX MNXR95758

5. Arabinose reductase, EC 1.1.1.2, 1.1.1.21
   L-Arabinose + H+ + NADPH <-> L Arabinitol + NADP+  (cytosol)
   Genes: NODE_4_length_442511_cov_1292_584951_278 or NODE_5_length_303831_cov_1183_201479_238
   MetaNetX MNXR95911

6. FORAMD, EC 3.5.1.49
   Formamide + H2O -> Formate + Ammonium  (cytosol)
   Rhea 21948, 21949; KEGG R00524; MetaNetX MNXR99615

7. Glyoxalate carboligase, EC 4.1.1.47
   2 Glyoxylate + H+ -> 2 Hydroxy 3 oxopropanoate + CO2  (cytosol)
   Genes: NODE_3_length_846131_cov_785_661215_687
   Rhea 10136, 10137; KEGG R00013; MetaNetX MNXR100303

8. 2 hydroxy 3 oxopropionate reductase  NAD, EC 1.1.1.60
   (R)-Glycerate + NAD+ <-> 2 Hydroxy 3 oxopropanoate + H+ + NADH  (cytosol)
   Genes: NODE_1_length_1547047_cov_986_860280_834
   Rhea 18845, 18846; KEGG R01745; MetaNetX MNXR100682

9. Gluconokinase, EC 2.7.1.12
   ATP + D Gluconate <-> 6-Phospho-D-gluconate + ADP + H+  (cytosol)
   Genes: NODE_3_length_846131_cov_785_661215_790
   Rhea 19433, 19434; KEGG R01737; MetaNetX MNXR100390

10. Inositol catabolic reactions  lumped
   2-Inosose + ATP -> ADP + Dihydroxyacetone phosphate + 2 H+ + Malonate semialdehyde  (cytosol)
   MetaNetX MNXR100843

11. Methyl cis aconitase
   2-Methylcitrate <-> Methylisocitrate  (cytosol)
   Genes: NODE_3_length_846131_cov_785_661215_728
   MetaNetX MNXR95385

12. Maltodextrin glucosidase  dextrin
   Dextrin + 2 H2O -> 2 D-Glucose  (cytosol)
   Genes: NODE_1_length_1547047_cov_986_860280_864
   MetaNetX MNXR101624

13. Salicin 6 phosphate glucohydrolase, EC 3.2.1.86
   H2O + Salicin 6-phosphate -> 2 Hydroxymethyl phenol + D-Glucose 6-phosphate  (cytosol)
   Genes: NODE_4_length_442511_cov_1292_584951_150
   MetaNetX MNXR95104

14. Succinate dehydrogenase
   FADH2 [cytosol] + 2 H+ [extracellular space] + Menaquinone 7 [cytosol] -> FAD [cytosol] + 2 H+ [cytosol] + Menaquinol 7 [cytosol]
   Genes: NODE_1_length_1547047_cov_986_860280_374 and NODE_1_length_1547047_cov_986_860280_375 and NODE_1_length_1547047_cov_986_860280_376
   MetaNetX MNXR104631

Genes: NODE_1_length_1547047_cov_986_860280_1383, NODE_4_length_442511_cov_1292_584951_278, NODE_5_length_303831_cov_1183_201479_238, NODE_3_length_846131_cov_785_661215_687, NODE_3_length_846131_cov_785_661215_790, NODE_1_length_1547047_cov_986_860280_834, NODE_3_length_846131_cov_785_661215_728, NODE_1_length_1547047_cov_986_860280_864, NODE_4_length_442511_cov_1292_584951_150, NODE_1_length_1547047_cov_986_860280_374, NODE_1_length_1547047_cov_986_860280_375, NODE_1_length_1547047_cov_986_860280_376

Subsystem: Carbohydrates and related molecules